Pathway: Biosynthesis of secondary metabolites - Cercocebus atys (sooty mangabey) (part 3 of 3)
KEGG pathway caty01110
Organism: Cercocebus atys (sooty mangabey) (Eukaryotes > Animals > Mammals > Primates)
The steps and any description are KEGG's general ones. This genome's genes are matched to them by orthology.

## Further reactions
- N6-(L-1,3-Dicarboxypropyl)-L-lysine <=> L-Lysine. N6-(L-1,3-Dicarboxypropyl)-L-lysine + NADP+ + H2O <=> L-Lysine + 2-Oxoglutarate + NADPH + H+ (R00716, EC 1.5.1.8). Catalysed by alpha-aminoadipic semialdehyde synthase: AASS.
- L-2-Aminoadipate <=> L-2-Aminoadipate 6-semialdehyde. L-2-Aminoadipate 6-semialdehyde + NAD+ + H2O <=> L-2-Aminoadipate + NADH + H+ (R03102, EC 1.2.1.31). Catalysed by aldehyde dehydrogenase family 7 member A1: ALDH7A1.
- L-2-Aminoadipate <=> L-2-Aminoadipate 6-semialdehyde. L-2-Aminoadipate 6-semialdehyde + NADP+ + H2O <=> L-2-Aminoadipate + NADPH + H+ (R03103, EC 1.2.1.31). Catalysed by aldehyde dehydrogenase family 7 member A1: ALDH7A1.
- Cephalosporin C <=> (7R)-7-(5-Carboxy-5-oxopentanoyl)aminocephalosporinate. Cephalosporin C + H2O + Oxygen <=> (7R)-7-(5-Carboxy-5-oxopentanoyl)aminocephalosporinate + Ammonia + Hydrogen peroxide (R07400, EC 1.4.3.3). Catalysed by D-amino-acid oxidase: DAO (105573229).
- S-Adenosyl-L-methionine <=> S-Adenosylmethioninamine. S-Adenosyl-L-methionine + H+ <=> S-Adenosylmethioninamine + CO2 (R00178, EC 4.1.1.50). Catalysed by S-adenosylmethionine decarboxylase: AMD1 (105581372).
- L-Arginine <=> Urea + L-Ornithine. L-Arginine + H2O <=> L-Ornithine + Urea (R00551, EC 3.5.3.1). Catalysed by arginase: ARG2 (105582865), ARG1 (105600460).
- L-Arginine <=> L-Citrulline. 2 L-Arginine + 4 Oxygen + 3 NADPH + 3 H+ <=> 2 Nitric oxide + 2 L-Citrulline + 3 NADP+ + 4 H2O (R00557, EC 1.14.13.39). Catalysed by nitric-oxide synthase, brain: NOS1 (105592744); nitric-oxide synthase, inducible: NOS2 (105591502); nitric-oxide synthase, endothelial: NOS3 (105584734).
- L-Arginine <=> Agmatine. L-Arginine <=> Agmatine + CO2 (R00566, EC 4.1.1.19). Catalysed by arginine decarboxylase: AZIN2 (105594804).
- Propanoyl-CoA <=> (S)-Methylmalonyl-CoA. ATP + Propanoyl-CoA + HCO3- <=> ADP + Orthophosphate + (S)-Methylmalonyl-CoA (R01859, EC 6.4.1.3). Catalysed by propionyl-CoA carboxylase alpha subunit: PCCA (105574441); propionyl-CoA carboxylase beta subunit: PCCB (105586409).
- Isocitrate <=> 2-Oxoglutarate. Isocitrate + NAD+ <=> 2-Oxoglutarate + CO2 + NADH + H+ (R00709, EC 1.1.1.41). Catalysed by isocitrate dehydrogenase (NAD+): IDH3A (105571940), IDH3B (105582164), 105593624, IDH3G (105598727).
- Isocitrate <=> Oxalosuccinate. Isocitrate + NADP+ <=> Oxalosuccinate + NADPH + H+ (R01899, EC 1.1.1.42). Catalysed by isocitrate dehydrogenase: 105572702, IDH1 (105580120), IDH2 (105592390).
- Oxalosuccinate <=> 2-Oxoglutarate. Oxalosuccinate <=> 2-Oxoglutarate + CO2 (R00268, EC 1.1.1.42). Catalysed by isocitrate dehydrogenase: 105572702, IDH1, IDH2.
- (S)-Malate <=> Fumarate. (S)-Malate <=> Fumarate + H2O (R01082, EC 4.2.1.2). Catalysed by fumarate hydratase, class II: FH (105574927).
- D-Glucose 1-phosphate <=> alpha-D-Glucose 6-phosphate (R00959, EC 5.4.2.2). Catalysed by phosphoglucomutase: PGM1 (105595930); phosphoglucomutase / phosphopentomutase: PGM2 (105584868).
- alpha-D-Glucose 6-phosphate <=> beta-D-Glucose 6-phosphate (R02739, EC 5.3.1.9). Catalysed by glucose-6-phosphate isomerase: GPI (105578138).
- beta-D-Glucose 6-phosphate <=> D-Glucono-1,5-lactone 6-phosphate. beta-D-Glucose 6-phosphate + NADP+ <=> D-Glucono-1,5-lactone 6-phosphate + NADPH + H+ (R02736, EC 1.1.1.363, 1.1.1.49). Catalysed by glucose-6-phosphate 1-dehydrogenase: G6PD (105579745); hexose-6-phosphate dehydrogenase: H6PD (105580901).
- D-Glucono-1,5-lactone 6-phosphate <=> 6-Phospho-D-gluconate. D-Glucono-1,5-lactone 6-phosphate + H2O <=> 6-Phospho-D-gluconate (R02035, EC 3.1.1.31). Catalysed by 6-phosphogluconolactonase: PGLS (105601672); hexose-6-phosphate dehydrogenase: H6PD.
- 6-Phospho-D-gluconate <=> D-Ribulose 5-phosphate. 6-Phospho-D-gluconate + NADP+ <=> D-Ribulose 5-phosphate + CO2 + NADPH + H+ (R01528, EC 1.1.1.44). Catalysed by 6-phosphogluconate dehydrogenase: PGD (105580884).
- 6-Phospho-D-gluconate <=> D-Ribulose 5-phosphate. 6-Phospho-D-gluconate + NAD+ <=> D-Ribulose 5-phosphate + CO2 + NADH + H+ (R10221, EC 1.1.1.343). Catalysed by 6-phosphogluconate dehydrogenase: PGD.
- beta-D-Glucose 6-phosphate <=> D-Glucono-1,5-lactone 6-phosphate. beta-D-Glucose 6-phosphate + NAD+ <=> D-Glucono-1,5-lactone 6-phosphate + NADH + H+ (R10907, EC 1.1.1.363). Catalysed by glucose-6-phosphate 1-dehydrogenase: G6PD.
- alpha-D-Glucose 6-phosphate <=> beta-D-Fructose 6-phosphate (R02740, EC 5.3.1.9). Catalysed by glucose-6-phosphate isomerase: GPI.
- alpha-D-Glucose 6-phosphate <=> D-Fructose 6-phosphate (R13199, EC 5.3.1.9). Catalysed by glucose-6-phosphate isomerase: GPI.
- D-Glucose 1-phosphate <=> D-Glucose 6-phosphate (R08639, EC 5.4.2.2). Catalysed by phosphoglucomutase: PGM1.
- D-Glucose 6-phosphate <=> D-Glucose. ATP + D-Glucose <=> ADP + D-Glucose 6-phosphate (R00299, EC 2.7.1.1, 2.7.1.2). Catalysed by hexokinase: HK3 (105581709), HK2 (105596876), HKDC1 (105597256), HK1 (105597257); glucokinase: GCK (105596912).
- D-Glucono-1,5-lactone <=> D-Gluconic acid. D-Glucono-1,5-lactone + H2O <=> D-Gluconic acid (R01519, EC 3.1.1.17). Catalysed by gluconolactonase: RGN (105590519).
- D-Gluconic acid <=> 6-Phospho-D-gluconate. ATP + D-Gluconic acid <=> ADP + 6-Phospho-D-gluconate (R01737, EC 2.7.1.12). Catalysed by gluconokinase: IDNK (105584228).
- D-Glucose 6-phosphate <=> D-Glucose. D-Glucose 6-phosphate + H2O <=> D-Glucose + Orthophosphate (R00303, EC 3.1.3.9). Catalysed by glucose-6-phosphatase: G6PC1 (105579695), G6PC2 (105580164), G6PC3 (105584999).
- D-Glucose 6-phosphate <=> D-Fructose 6-phosphate (R00771, EC 5.3.1.9). Catalysed by glucose-6-phosphate isomerase: GPI.
- D-Glucose 6-phosphate <=> 1D-myo-Inositol 3-phosphate (R07324, EC 5.5.1.4). Catalysed by myo-inositol-1-phosphate synthase: ISYNA1 (105601703).
- 1D-myo-Inositol 3-phosphate <=> myo-Inositol. 1D-myo-Inositol 3-phosphate + H2O <=> myo-Inositol + Orthophosphate (R01187, EC 3.1.3.25). Catalysed by myo-inositol-1(or 4)-monophosphatase: 105572972, IMPA2 (105579337).
- Starch <=> D-Glucose 1-phosphate. Starch + Orthophosphate <=> Amylose + D-Glucose 1-phosphate (R02111, EC 2.4.1.1). Catalysed by glycogen phosphorylase: PYGM (105577478), PYGB (105581955), PYGL (105586607); glycogen debranching enzyme: AGL (105590153).
- Starch <=> Maltose + Dextrin. Starch <=> Dextrin + Maltose (R02112, EC 3.2.1.1). Catalysed by alpha-amylase: 105583539, 105590119, 105590122.
- Maltodextrin <=> Maltose. Maltodextrin + H2O <=> Maltose (R11262, EC 3.2.1.1). Catalysed by alpha-amylase: 105583539, 105590119, 105590122.
- alpha,alpha-Trehalose <=> D-Glucose. alpha,alpha-Trehalose + H2O <=> 2 D-Glucose (R00010, EC 3.2.1.28). Catalysed by alpha,alpha-trehalase: TREH (105582484).
- Succinate <=> Succinyl-CoA. GTP + Succinate + CoA <=> GDP + Orthophosphate + Succinyl-CoA (R00432, EC 6.2.1.4). Catalysed by succinyl-CoA synthetase alpha subunit: SUCLG1 (105587634); succinyl-CoA synthetase beta subunit: SUCLG2 (105585667), SUCLA2 (105587770).
- Succinate <=> Succinyl-CoA. ITP + Succinate + CoA <=> IDP + Orthophosphate + Succinyl-CoA (R00727, EC 6.2.1.4). Catalysed by succinyl-CoA synthetase alpha subunit: SUCLG1; succinyl-CoA synthetase beta subunit: SUCLG2, SUCLA2.
- Succinate <=> Fumarate. Quinone + Succinate <=> Hydroquinone + Fumarate (R02164, EC 1.3.5.1). Catalysed by succinate dehydrogenase (ubiquinone) flavoprotein subunit: SDHA (105576147), 105600716; succinate dehydrogenase (ubiquinone) iron-sulfur subunit: 105576571, SDHB (105597674); succinate dehydrogenase (ubiquinone) cytochrome b560 subunit: SDHC (105589241); succinate dehydrogenase (ubiquinone) membrane anchor subunit: SDHD (105588694).
- L-Threonine <=> 2-Oxobutanoate. L-Threonine <=> 2-Oxobutanoate + Ammonia (R00996, EC 4.3.1.19). Catalysed by L-serine/L-threonine ammonia-lyase: SDS, SDSL.
- Fe-coproporphyrin III <=> Coproporphyrin III. Fe-coproporphyrin III + 2 H+ <=> Coproporphyrin III + Fe2+ (R11329, EC 4.99.1.9). Catalysed by protoporphyrin/coproporphyrin ferrochelatase: FECH.
- Aminofructose 6-phosphate <=> Iminoerythrose 4-phosphate. Aminofructose 6-phosphate + D-Ribose 5-phosphate <=> Iminoerythrose 4-phosphate + Sedoheptulose 7-phosphate (R06590, EC 2.2.1.1). Catalysed by transketolase: TKT, TKTL2, TKTL1.
- Cadaverine <=> 5-Aminopentanal. Cadaverine + H2O + Oxygen <=> 5-Aminopentanal + Ammonia + Hydrogen peroxide (R06740, EC 1.4.3.21). Catalysed by primary-amine oxidase: AOC3, AOC2.
- AMP <=> ADP. ADP + H2O <=> AMP + Orthophosphate (R00122, EC 3.6.1.5). Catalysed by apyrase: ENTPD3, ENTPD8, ENTPD1.
- AMP <=> ADP. ATP + AMP <=> 2 ADP (R00127, EC 2.7.4.3). Catalysed by adenylate kinase: AK1 (105576246), 105591897, AK8 (105594170), AK2 (105594805), AK5 (105595832), AK4 (105595917), AK7 (105596661); adenylate kinase: AK6 (105599249); adenylate/nucleoside-diphosphate kinase: AK9.
- AMP <=> IMP. AMP + H2O <=> IMP + Ammonia (R00181, EC 3.5.4.6). Catalysed by AMP deaminase: AMPD2 (105594343), AMPD3 (105595691), AMPD1 (105596346).
- IMP <=> 1-(5'-Phosphoribosyl)-5-formamido-4-imidazolecarboxamide. IMP + H2O <=> 1-(5'-Phosphoribosyl)-5-formamido-4-imidazolecarboxamide (R01127, EC 3.5.4.10). Catalysed by phosphoribosylaminoimidazolecarboxamide formyltransferase / IMP cyclohydrolase: ATIC (105580214).
- IMP <=> Xanthosine 5'-phosphate. IMP + NAD+ + H2O <=> Xanthosine 5'-phosphate + NADH + H+ (R01130, EC 1.1.1.205). Catalysed by IMP dehydrogenase: IMPDH2 (105573678), 105595610, IMPDH1 (105598542).
- Xanthosine 5'-phosphate <=> Xanthine. Xanthosine 5'-phosphate + Diphosphate <=> Xanthine + 5-Phospho-alpha-D-ribose 1-diphosphate (R02142, EC 2.4.2.8). Catalysed by hypoxanthine phosphoribosyltransferase: HPRT1 (105586233).
- Xanthosine 5'-phosphate <=> Xanthosine. Xanthosine 5'-phosphate + H2O <=> Xanthosine + Orthophosphate (R02719, EC 3.1.3.5). Catalysed by 5'-nucleotidase: NT5C (105577743), NT5C1B (105578590), NT5C2 (105581899), NT5DC4 (105591127), NT5C1A (105594717), NT5M (105598192); 5'-nucleotidase: NT5E (105599513).
- Xanthosine <=> Xanthine. Xanthosine + Orthophosphate <=> Xanthine + alpha-D-Ribose 1-phosphate (R02297, EC 2.4.2.1). Catalysed by purine-nucleoside phosphorylase: PNP (105593938).
- AMP <=> ADP. Nucleoside triphosphate + AMP <=> NDP + ADP (R00333, EC 2.7.4.10). Catalysed by nucleoside-triphosphate--adenylate kinase: AK3 (105584103).
- L-Asparagine <=> L-Aspartate. L-Asparagine + H2O <=> L-Aspartate + Ammonia (R00485, EC 3.5.1.1). Catalysed by L-asparaginase / beta-aspartyl-peptidase: ASRGL1 (105577563).
- Sulfate <=> Adenylyl sulfate. ATP + Sulfate <=> Diphosphate + Adenylyl sulfate (R00529, EC 2.7.7.4). Catalysed by 3'-phosphoadenosine 5'-phosphosulfate synthase: PAPSS1 (105571407), PAPSS2 (105587174).
- L-Asparagine <=> L-Aspartate. ATP + L-Aspartate + L-Glutamine + H2O <=> AMP + Diphosphate + L-Asparagine + L-Glutamate (R00578, EC 6.3.5.4). Catalysed by asparagine synthase (glutamine-hydrolysing): ASNS (105592212).
- N-Acetylornithine <=> L-Ornithine. N-Acetylornithine + H2O <=> Acetate + L-Ornithine (R00669, EC 3.5.1.14). Catalysed by aminoacylase: ACY1 (105574295).
- (S)-Lactate <=> Pyruvate. (S)-Lactate + NAD+ <=> Pyruvate + NADH + H+ (R00703, EC 1.1.1.27). Catalysed by L-lactate dehydrogenase: 105575967, 105579079, LDHB (105585061), 105597115, LDHAL6A (105598867), LDHC (105598870), LDHA (105598871), LDHAL6B (105601083).
- Ethanol <=> Acetaldehyde. Ethanol + NADP+ <=> Acetaldehyde + NADPH + H+ (R00746, EC 1.1.1.2). Catalysed by alcohol dehydrogenase (NADP+): AKR1A1 (105594587).
- Ethanol <=> Acetaldehyde. Ethanol + NAD+ <=> Acetaldehyde + NADH + H+ (R00754, EC 1.1.1.1). Catalysed by S-(hydroxymethyl)glutathione dehydrogenase / alcohol dehydrogenase: ADH5 (105571347); alcohol dehydrogenase 1/7: 105571350, 105571351, ADH7 (105571352), 105571524, 105571525; alcohol dehydrogenase 6: ADH6 (105571348).
- 5-Phosphoribosylamine <=> 5-Phospho-alpha-D-ribose 1-diphosphate. 5-Phosphoribosylamine + Diphosphate + L-Glutamate <=> L-Glutamine + 5-Phospho-alpha-D-ribose 1-diphosphate + H2O (R01072, EC 2.4.2.14). Catalysed by amidophosphoribosyltransferase: PPAT (105591968).
- L-Leucine <=> 4-Methyl-2-oxopentanoate. L-Leucine + 2-Oxoglutarate <=> 4-Methyl-2-oxopentanoate + L-Glutamate (R01090, EC 2.6.1.42). Catalysed by branched-chain amino acid aminotransferase: BCAT1, BCAT2.
- Butanoyl-CoA <=> Crotonoyl-CoA. Butanoyl-CoA + FAD <=> FADH2 + Crotonoyl-CoA (R01175, EC 1.3.3.6, 1.3.8.1, 1.3.8.7). Catalysed by acyl-CoA oxidase: ACOX1, ACOX3; butyryl-CoA dehydrogenase: ACADS (105590951); acyl-CoA dehydrogenase: ACADM (105595848); short-chain 2-methylacyl-CoA dehydrogenase: ACADSB (105578003).
- alpha-D-Glucose <=> beta-D-Glucose (R01602, EC 5.1.3.3). Catalysed by aldose 1-epimerase: GALM (105597198).
- beta-D-Glucose <=> beta-D-Glucose 6-phosphate. ATP + beta-D-Glucose <=> ADP + beta-D-Glucose 6-phosphate (R01600, EC 2.7.1.1, 2.7.1.2). Catalysed by hexokinase: HK3, HK2, HKDC1, HK1; glucokinase: GCK.
- beta-D-Glucose <=> beta-D-Glucose 6-phosphate. beta-D-Glucose + ADP <=> beta-D-Glucose 6-phosphate + AMP (R09086, EC 2.7.1.147). Catalysed by ADP-dependent glucokinase: ADPGK (105573490).
- alpha-D-Glucose <=> alpha-D-Glucose 6-phosphate. ATP + alpha-D-Glucose <=> ADP + alpha-D-Glucose 6-phosphate (R01786, EC 2.7.1.1, 2.7.1.2). Catalysed by hexokinase: HK3, HK2, HKDC1, HK1; glucokinase: GCK.
- (S)-3-Hydroxybutanoyl-CoA <=> Acetoacetyl-CoA. (S)-3-Hydroxybutanoyl-CoA + NAD+ <=> Acetoacetyl-CoA + NADH + H+ (R01975, EC 1.1.1.35). Catalysed by 3-hydroxyacyl-CoA dehydrogenase: HADH (105571410); enoyl-CoA hydratase / 3-hydroxyacyl-CoA dehydrogenase / 3,2-trans-enoyl-CoA isomerase: EHHADH (105573959).
- 2-Hexaprenyl-3-methyl-5-hydroxy-6-methoxy-1,4-benzoquinone <=> Ubiquinone-6. 2-Hexaprenyl-3-methyl-5-hydroxy-6-methoxy-1,4-benzoquinone + S-Adenosyl-L-methionine <=> Ubiquinone-6 + S-Adenosyl-L-homocysteine (R02175, EC 2.1.1.64). Catalysed by polyprenyldihydroxybenzoate methyltransferase / 3-demethylubiquinol 3-O-methyltransferase: COQ3.
- Bilirubin <=> Bilirubin beta-diglucuronide. 2 UDP-glucuronate + Bilirubin <=> 2 UDP + Bilirubin beta-diglucuronide (R02389, EC 2.4.1.17). Catalysed by glucuronosyltransferase: 105578500, 105578518, UGT2B15 (105596103), 105596104, 105596105, 105596174, UGT2B4 (105596175), 105596177, UGT2A3 (105596178), UGT2A1 (105596183).
- Bilirubin beta-diglucuronide <=> D-Urobilinogen. Bilirubin beta-diglucuronide + 2 H2O + 3 Reduced acceptor <=> D-Urobilinogen + 2 D-Glucuronate + 3 Acceptor (R04979, EC 3.2.1.31). Catalysed by beta-glucuronidase: 105581544, 105593425, GUSB (105593433).
- Bilirubin <=> Biliverdin. Bilirubin + NAD+ <=> Biliverdin + NADH + H+ (R02391, EC 1.3.1.24). Catalysed by biliverdin reductase: BLVRA (105596923); biliverdin reductase / flavin reductase: BLVRB (105597983).
- Bilirubin <=> Biliverdin. Bilirubin + NADP+ <=> Biliverdin + NADPH + H+ (R02393, EC 1.3.1.24). Catalysed by biliverdin reductase: BLVRA; biliverdin reductase / flavin reductase: BLVRB.
- Prunasin <=> Mandelonitrile. Prunasin + H2O <=> Mandelonitrile + D-Glucose (R02558, EC 3.2.1.21). Catalysed by beta-glucosidase: 105579000.
- Long-chain acyl-CoA <=> Long-chain fatty acid. Long-chain acyl-CoA + H2O <=> Long-chain fatty acid + CoA (R09450, EC 3.1.2.2). Catalysed by acyl-coenzyme A thioesterase 1/2/4: 105599560, ACOT4 (105599561), 105599569; acyl-coenzyme A thioesterase THEM4: THEM4 (105590243); acyl-coenzyme A thioesterase 7: ACOT7 (105580943); acyl-coenzyme A thioesterase THEM5: THEM5 (105590305).
- Long-chain acyl-CoA <=> Long-chain alcohol. Long-chain acyl-CoA + 2 NADPH + 2 H+ <=> Long-chain alcohol + 2 NADP+ + CoA (R10104, EC 1.2.1.84). Catalysed by alcohol-forming fatty acyl-CoA reductase: FAR1 (105595714), FAR2 (105601612).
- Prunasin <=> Amygdalin. Prunasin + D-Glucose <=> Amygdalin + H2O (R02985, EC 3.2.1.21). Catalysed by beta-glucosidase: 105579000.
- (S)-3-Hydroxybutanoyl-CoA <=> Crotonoyl-CoA. (S)-3-Hydroxybutanoyl-CoA <=> Crotonoyl-CoA + H2O (R03026, EC 4.2.1.17). Catalysed by enoyl-CoA hydratase: ECHS1 (105598982); enoyl-CoA hydratase / 3-hydroxyacyl-CoA dehydrogenase / 3,2-trans-enoyl-CoA isomerase: EHHADH; enoyl-CoA hydratase / long-chain 3-hydroxyacyl-CoA dehydrogenase: HADHA (105578503).
- (S)-2-Methylbutanoyl-CoA <=> 2-Methylbut-2-enoyl-CoA. (S)-2-Methylbutanoyl-CoA + Acceptor <=> 2-Methylbut-2-enoyl-CoA + Reduced acceptor (R03172, EC 1.3.8.1, 1.3.8.5, 1.3.8.7). Catalysed by butyryl-CoA dehydrogenase: ACADS; acyl-CoA dehydrogenase: ACADM; short-chain 2-methylacyl-CoA dehydrogenase: ACADSB.
- Links (S)-2-Methylbutanoyl-CoA and CoA. (S)-2-Methylbutanoyl-CoA + Enzyme N6-(dihydrolipoyl)lysine <=> CoA + [Dihydrolipoyllysine-residue (2-methylpropanoyl)transferase] S-(2-methylbutanoyl)dihydrolipoyllysine (R03174, EC 2.3.1.168). Catalysed by 2-oxoisovalerate dehydrogenase E2 component (dihydrolipoyl transacylase): DBT (105590148).
- Lathosterol <=> 5alpha-Cholest-8-en-3beta-ol (R03353, EC 5.3.3.5). Catalysed by cholestenol Delta-isomerase: EBP.
- Calcidiol <=> Vitamin D3. Calcidiol + [Oxidized NADPH---hemoprotein reductase] + H2O <=> Vitamin D3 + [Reduced NADPH---hemoprotein reductase] + Oxygen (R03611, EC 1.14.14.24). Catalysed by vitamin D 25-hydroxylase: CYP2R1 (105595724).
- 5-Phosphoribosylamine <=> 5'-Phosphoribosylglycinamide. ATP + 5-Phosphoribosylamine + Glycine <=> ADP + Orthophosphate + 5'-Phosphoribosylglycinamide (R04144, EC 6.3.4.13). Catalysed by phosphoribosylamine--glycine ligase / phosphoribosylglycinamide formyltransferase / phosphoribosylformylglycinamidine cyclo-ligase: GART (105575385).
- 5'-Phosphoribosylglycinamide <=> 5'-Phosphoribosyl-N-formylglycinamide. 10-Formyltetrahydrofolate + 5'-Phosphoribosylglycinamide <=> Tetrahydrofolate + 5'-Phosphoribosyl-N-formylglycinamide (R04325, EC 2.1.2.2). Catalysed by phosphoribosylamine--glycine ligase / phosphoribosylglycinamide formyltransferase / phosphoribosylformylglycinamidine cyclo-ligase: GART.
- 5'-Phosphoribosyl-N-formylglycinamide <=> 2-(Formamido)-N1-(5'-phosphoribosyl)acetamidine. ATP + 5'-Phosphoribosyl-N-formylglycinamide + L-Glutamine + H2O <=> ADP + Orthophosphate + 2-(Formamido)-N1-(5'-phosphoribosyl)acetamidine + L-Glutamate (R04463, EC 6.3.5.3). Catalysed by phosphoribosylformylglycinamidine synthase: PFAS (105584527).
- 2-(Formamido)-N1-(5'-phosphoribosyl)acetamidine <=> Aminoimidazole ribotide. ATP + 2-(Formamido)-N1-(5'-phosphoribosyl)acetamidine <=> ADP + Orthophosphate + Aminoimidazole ribotide (R04208, EC 6.3.3.1). Catalysed by phosphoribosylamine--glycine ligase / phosphoribosylglycinamide formyltransferase / phosphoribosylformylglycinamidine cyclo-ligase: GART.
- 1-(5-Phospho-D-ribosyl)-5-amino-4-imidazolecarboxylate <=> Aminoimidazole ribotide. 1-(5-Phospho-D-ribosyl)-5-amino-4-imidazolecarboxylate <=> Aminoimidazole ribotide + CO2 (R04209, EC 4.1.1.21). Catalysed by phosphoribosylaminoimidazole carboxylase / phosphoribosylaminoimidazole-succinocarboxamide synthase: 105591967, PAICS (105591969).
- 1-(5-Phospho-D-ribosyl)-5-amino-4-imidazolecarboxylate <=> 1-(5'-Phosphoribosyl)-5-amino-4-(N-succinocarboxamide)-imidazole. ATP + 1-(5-Phospho-D-ribosyl)-5-amino-4-imidazolecarboxylate + L-Aspartate <=> ADP + Orthophosphate + 1-(5'-Phosphoribosyl)-5-amino-4-(N-succinocarboxamide)-imidazole (R04591, EC 6.3.2.6). Catalysed by phosphoribosylaminoimidazole carboxylase / phosphoribosylaminoimidazole-succinocarboxamide synthase: 105591967, PAICS.
- 1-(5'-Phosphoribosyl)-5-amino-4-(N-succinocarboxamide)-imidazole <=> 1-(5'-Phosphoribosyl)-5-amino-4-imidazolecarboxamide. 1-(5'-Phosphoribosyl)-5-amino-4-(N-succinocarboxamide)-imidazole <=> Fumarate + 1-(5'-Phosphoribosyl)-5-amino-4-imidazolecarboxamide (R04559, EC 4.3.2.2). Catalysed by adenylosuccinate lyase: ADSL (105572722).
- 1-(5'-Phosphoribosyl)-5-amino-4-imidazolecarboxamide <=> 1-(5'-Phosphoribosyl)-5-formamido-4-imidazolecarboxamide. 10-Formyltetrahydrofolate + 1-(5'-Phosphoribosyl)-5-amino-4-imidazolecarboxamide <=> Tetrahydrofolate + 1-(5'-Phosphoribosyl)-5-formamido-4-imidazolecarboxamide (R04560, EC 2.1.2.3). Catalysed by phosphoribosylaminoimidazolecarboxamide formyltransferase / IMP cyclohydrolase: ATIC.
- (2S,3S)-3-Hydroxy-2-methylbutanoyl-CoA <=> 2-Methylacetoacetyl-CoA. (2S,3S)-3-Hydroxy-2-methylbutanoyl-CoA + NAD+ <=> 2-Methylacetoacetyl-CoA + NADH + H+ (R04203, EC 1.1.1.178, 1.1.1.35). Catalysed by 3-hydroxyacyl-CoA dehydrogenase: HADH; enoyl-CoA hydratase / 3-hydroxyacyl-CoA dehydrogenase / 3,2-trans-enoyl-CoA isomerase: EHHADH; 3-hydroxyacyl-CoA dehydrogenase / 3-hydroxy-2-methylbutyryl-CoA dehydrogenase: HSD17B10 (105576369).
- (2S,3S)-3-Hydroxy-2-methylbutanoyl-CoA <=> 2-Methylbut-2-enoyl-CoA. (2S,3S)-3-Hydroxy-2-methylbutanoyl-CoA <=> 2-Methylbut-2-enoyl-CoA + H2O (R04204, EC 4.2.1.17). Catalysed by enoyl-CoA hydratase: ECHS1; enoyl-CoA hydratase / 3-hydroxyacyl-CoA dehydrogenase / 3,2-trans-enoyl-CoA isomerase: EHHADH; enoyl-CoA hydratase / long-chain 3-hydroxyacyl-CoA dehydrogenase: HADHA.
- Lathosterol <=> 7-Dehydrocholesterol. Lathosterol + 2 Ferrocytochrome b5 + Oxygen + 2 H+ <=> 7-Dehydrocholesterol + 2 Ferricytochrome b5 + 2 H2O (R07215, EC 1.14.19.20). Catalysed by Delta7-sterol 5-desaturase: SC5D.
- 1,7-Dimethylxanthine <=> Caffeine. Caffeine + NADPH + Oxygen + H+ <=> 1,7-Dimethylxanthine + NADP+ + Formaldehyde + H2O (R07939, EC 1.14.14.1). Catalysed by cytochrome P450 family 1 subfamily A2: CYP1A2 (105600060).
- 1,7-Dimethylxanthine <=> 5-Acetylamino-6-formylamino-3-methyluracil (R07940, EC 2.3.1.5). Catalysed by arylamine N-acetyltransferase: NAT1 (105601399), NAT2 (105601400).
- 1,7-Dimethylxanthine <=> 1,7-Dimethyluric acid. 1,7-Dimethylxanthine + Oxygen + H2O <=> 1,7-Dimethyluric acid + Hydrogen peroxide (R07977, EC 1.17.3.2). Catalysed by xanthine dehydrogenase/oxidase: XDH (105578407).
- alpha-D-Glucose <=> alpha-D-Glucose 6-phosphate. alpha-D-Glucose + ADP <=> alpha-D-Glucose 6-phosphate + AMP (R09085, EC 2.7.1.147). Catalysed by ADP-dependent glucokinase: ADPGK.
- Very-long-chain (3R)-3-hydroxyacyl-CoA <=> Very-long-chain 3-oxoacyl-CoA. Very-long-chain (3R)-3-hydroxyacyl-CoA + NADP+ <=> Very-long-chain 3-oxoacyl-CoA + NADPH + H+ (R10826, EC 1.1.1.330). Catalysed by 17beta-estradiol 17-dehydrogenase / very-long-chain 3-oxoacyl-CoA reductase: HSD17B12 (105586834).
- Very-long-chain (3R)-3-hydroxyacyl-CoA <=> Very-long-chain trans-2,3-dehydroacyl-CoA. Very-long-chain (3R)-3-hydroxyacyl-CoA <=> Very-long-chain trans-2,3-dehydroacyl-CoA + H2O (R10827, EC 4.2.1.134). Catalysed by very-long-chain (3R)-3-hydroxyacyl-CoA dehydratase: HACD1 (105583829), HACD4 (105584003), HACD2 (105589788), HACD3 (105600999).
- Very-long-chain trans-2,3-dehydroacyl-CoA <=> Very-long-chain acyl-CoA. Very-long-chain acyl-CoA + NADP+ <=> Very-long-chain trans-2,3-dehydroacyl-CoA + NADPH + H+ (R10828, EC 1.3.1.93). Catalysed by very-long-chain enoyl-CoA reductase: TECR (105601591).
- UDP-glucose <=> D-Glucose 1-phosphate. UDP-glucose + H2O <=> UMP + D-Glucose 1-phosphate (R00287, EC 3.6.1.9). Catalysed by ectonucleotide pyrophosphatase/phosphodiesterase family member 1/3: ENPP1 (105600458), ENPP3 (105600575).
- UDP-glucose <=> D-Glucose 1-phosphate. UTP + D-Glucose 1-phosphate <=> Diphosphate + UDP-glucose (R00289, EC 2.7.7.9). Catalysed by UTP--glucose-1-phosphate uridylyltransferase: UGP2 (105576460).
- UDP-glucose <=> Amylose. UDP-glucose + Amylose <=> UDP + Amylose (R00292, EC 2.4.1.11). Catalysed by glycogen synthase: GYS2 (105585062), GYS1 (105595268); glycogenin: GYG2 (105574768), GYG1 (105587508).
- D-Fructose <=> D-Fructose 6-phosphate. ATP + D-Fructose <=> ADP + D-Fructose 6-phosphate (R00760, EC 2.7.1.1). Catalysed by hexokinase: HK3, HK2, HKDC1, HK1.
- Sucrose <=> D-Fructose. Sucrose + H2O <=> D-Fructose + D-Glucose (R00801, EC 3.2.1.10, 3.2.1.20, 3.2.1.48). Catalysed by sucrase-isomaltase: SI (105586092); maltase-glucoamylase: MGAM (105589693), MGAM2 (105589694); lysosomal alpha-glucosidase: GAA (105588635); neutral alpha-glucosidase C: GANC (105574218).
- (S)-3-Methyl-2-oxopentanoic acid + Enzyme N6-(lipoyl)lysine <=> [Dihydrolipoyllysine-residue (2-methylpropanoyl)transferase] S-(2-methylbutanoyl)dihydrolipoyllysine + CO2 (R04225, EC 1.2.4.4). Catalysed by 2-oxoisovalerate dehydrogenase E1 component subunit alpha: BCKDHA (105598022); 2-oxoisovalerate dehydrogenase E1 component subunit beta: BCKDHB (105588066).
- Episterol + 2 Ferrocytochrome b5 + Oxygen + 2 H+ <=> 5,7,24(28)-Ergostatrienol + 2 Ferricytochrome b5 + 2 H2O (R07505). Catalysed by Delta7-sterol 5-desaturase: SC5D.
- Enzyme N6-(dihydrolipoyl)lysine + NAD+ <=> Enzyme N6-(lipoyl)lysine + NADH + H+ (R07618, EC 1.8.1.4). Catalysed by dihydrolipoyl dehydrogenase: DLD.

## Other genes on the map
- PDHX (105586796): dihydrolipoamide dehydrogenase-binding protein of pyruvate dehydrogenase complex [K13997]
- BPNT2 (105600606): inositol monophosphatase 3 isoform X1 [K15759; EC 3.1.3.7]

## Modules complete in this genome
- C10-C20 isoprenoid biosynthesis, non-plant eukaryotes (M00367)
- C5 isoprenoid biosynthesis, mevalonate pathway (M00095)
- Heme biosynthesis, animals and fungi, glycine => heme (M00868)
